SRR9206015.asm1 (Gibbons-Lab/2021_microbiome_course_data): Purine and Pyrimidine Biosynthesis
Organism: an organism or community that the file does not name
28 reactions and 31 genes.
The model file names no subsystems; reactions are grouped by the subsystem or pathway that their identifiers have in BiGG, VMH, KEGG or MetaCyc, so a group may be only a fragment of its pathway.

1. Adenylosuccinate synthase, EC 6.3.4.4
   L-Aspartate + GTP + IMP → N6-(1,2-Dicarboxyethyl)-AMP + GDP + 2 H+ + Phosphate  (cytosol)
   Genes: k141_282_16

2. Adenylsuccinate lyase, EC 4.3.2.2
   N6-(1,2-Dicarboxyethyl)-AMP ⇌ AMP + Fumarate  (cytosol)
   Genes: k141_2348_7

3. Adenylosuccinate lyase, EC 4.3.2.2
   (S)-2-[5-Amino-1-(5-phospho-D-ribosyl)imidazole-4-carboxamido]succinate ⇌ 5-Amino-1-(5-Phospho-D-ribosyl)imidazole-4-carboxamide + Fumarate  (cytosol)
   Genes: k141_2348_7

4. Phosphoribosylaminoimidazolecarboxamide formyltransferase, EC 2.1.2.3
   10-Formyltetrahydrofolate + 5-Amino-1-(5-Phospho-D-ribosyl)imidazole-4-carboxamide ⇌ 5-Formamido-1-(5-phospho-D-ribosyl)imidazole-4-carboxamide + 5,6,7,8-Tetrahydrofolate  (cytosol)
   Genes: k141_1173_33 or k141_3657_29

5. IMP cyclohydrolase, EC 2.1.2.3, 3.5.4.10
   H2O + IMP ⇌ 5-Formamido-1-(5-phospho-D-ribosyl)imidazole-4-carboxamide  (cytosol)
   Genes: k141_1173_33 or k141_3657_29

6. Phosphoribosylglycinamide formyltransferase, EC 2.1.2.2
   10-Formyltetrahydrofolate + N1-(5-Phospho-D-ribosyl)glycinamide ⇌ N2-Formyl-N1-(5-phospho-D-ribosyl)glycinamide + H+ + 5,6,7,8-Tetrahydrofolate  (cytosol)
   Genes: k141_1598_1 or k141_2249_27 or k141_3575_58 or k141_4179_13

7. Phosphoribosylformylglycinamidine synthase, EC 6.3.5.3
   ATP + N2-Formyl-N1-(5-phospho-D-ribosyl)glycinamide + L-Glutamine + H2O → ADP + 2-(Formamido)-N1-(5-phospho-D-ribosyl)acetamidine + L-Glutamate + 2 H+ + Phosphate  (cytosol)
   Genes: k141_1479_10

8. Phosphoribosylaminoimidazole synthase, EC 6.3.3.1
   ATP + 2-(Formamido)-N1-(5-phospho-D-ribosyl)acetamidine → ADP + 5-amino-1-(5-phospho-D-ribosyl)imidazole + H+ + Phosphate  (cytosol)
   Genes: k141_3575_58

9. Phosphoribosylaminoimidazole carboxylase, EC 6.3.4.18
   5-amino-1-(5-phospho-D-ribosyl)imidazole + ATP + Bicarbonate → 5-phosphoribosyl-5-carboxyaminoimidazole + ADP + H+ + Phosphate  (cytosol)
   Genes: k141_1007_35 or k141_4179_13

10. Phosphoribosylaminoimidazole carboxylase (mutase rxn), EC 5.4.99.18
   5-amino-1-(5-phospho-D-ribosyl)imidazole-4-carboxylate ⇌ 5-phosphoribosyl-5-carboxyaminoimidazole  (cytosol)
   Genes: k141_1007_35

11. Fumarate dependent DHORD, EC 1.3.98.1
   (S)-Dihydroorotate + Fumarate → Orotate + Succinate  (cytosol)
   Genes: k141_1522_5 or k141_460_35

12. Orotate phosphoribosyltransferase, EC 2.4.2.10
   Orotidine 5'-phosphate + Diphosphate ⇌ Orotate + 5-Phospho-alpha-D-ribose 1-diphosphate  (cytosol)
   Genes: k141_3206_170

13. Glutamine phosphoribosyldiphosphate amidotransferase, EC 2.4.2.14
   L-Glutamine + H2O + 5-Phospho-alpha-D-ribose 1-diphosphate → L-Glutamate + Diphosphate + 5-Phospho-beta-D-ribosylamine  (cytosol)
   Genes: k141_3088_22 or k141_369_42

14. Phosphoribosylglycinamide synthase, EC 6.3.4.13
   ATP + Glycine + 5-Phospho-beta-D-ribosylamine ⇌ ADP + N1-(5-Phospho-D-ribosyl)glycinamide + H+ + Phosphate  (cytosol)
   Genes: k141_3575_58

15. GAR transformylase-T, EC 2.1.2.-
   ATP + Formate + N1-(5-Phospho-D-ribosyl)glycinamide → ADP + N2-Formyl-N1-(5-phospho-D-ribosyl)glycinamide + H+ + Phosphate  (cytosol)
   Genes: k141_2249_27 or k141_4179_13

16. Aspartate carbamoyltransferase, EC 2.1.3.2
   L-Aspartate + Carbamoyl phosphate → N-Carbamoyl-L-aspartate + H+ + Phosphate  (cytosol)
   Genes: k141_3088_20 or k141_4179_44 or (k141_1076_4 and k141_4179_44)

17. Dihydroorotase, EC 3.5.2.3
   (S)-Dihydroorotate + H2O ⇌ N-Carbamoyl-L-aspartate + H+  (cytosol)
   Genes: k141_1076_4 or k141_3088_20 or k141_3574_22

18. CTP synthase (glutamine), EC 6.3.4.2
   ATP + L-Glutamine + H2O + UTP → ADP + CTP + L-Glutamate + 2 H+ + Phosphate  (cytosol)
   Genes: k141_4202_62

19. Dihydoorotic acid dehydrogenase (quinone8)
   (S)-Dihydroorotate + Ubiquinone-8 → Orotate + Ubiquinol-8  (cytosol)
   Genes: k141_1522_6 or (k141_1522_5 and k141_1522_6)

20. Dihydroorotic acid (menaquinone-8)
   (S)-Dihydroorotate + Menaquinone 8 → Menaquinol 8 + Orotate  (cytosol)
   Genes: k141_1522_5 and k141_1522_6

21. Dihydoorotic acid dehydrogenase  irreversible, EC 1.3.99.11
   (S)-Dihydroorotate + O2 → Hydrogen peroxide + Orotate  (cytosol)
   Genes: k141_1522_5 or (k141_1522_5 and k141_1522_6)

22. IMP dehydrogenase, EC 1.1.1.205
   H2O + IMP + NAD+ → H+ + NADH + Xanthosine 5'-phosphate  (cytosol)
   Genes: k141_2348_21

23. GMP synthase, EC 6.3.5.2
   ATP + Ammonium + Xanthosine 5'-phosphate → AMP + GMP + 2 H+ + Diphosphate  (cytosol)
   Genes: k141_1082_36 or k141_341_25

24. Guanylate kinase  GMPdATP, EC 2.7.4.8
   DATP + GMP ⇌ DADP + GDP  (cytosol)
   Genes: k141_2913_33

25. GMP synthase, EC 6.3.5.2
   ATP + L-Glutamine + H2O + Xanthosine 5'-phosphate → AMP + L-Glutamate + GMP + 2 H+ + Diphosphate  (cytosol)
   Genes: k141_1082_36 or k141_1281_2 or k141_341_25

26. Orotidine-5'-phosphate decarboxylase, EC 4.1.1.23
   H+ + Orotidine 5'-phosphate → CO2 + UMP  (cytosol)
   Genes: k141_2725_4

27. Phosphoribosylaminoimidazolesuccinocarboxamide synthase, EC 6.3.2.6
   5-amino-1-(5-phospho-D-ribosyl)imidazole-4-carboxylate + L-Aspartate + ATP → (S)-2-[5-Amino-1-(5-phospho-D-ribosyl)imidazole-4-carboxamido]succinate + ADP + H+ + Phosphate  (cytosol)
   Genes: k141_1082_8

28. YUMP synthetase
   Alpha-D-Ribose 5-phosphate + Uracil ⇌ H2O + Pseudouridine 5 phosphate  (cytosol)
   Genes: k141_2411_75 or (k141_2348_6 and k141_3206_77)